Generic genome-scale metabolic model of Homo sapiens (QuantitativeBiology/ai-hackathon-humangem): Folate metabolism
Organism: Homo sapiens
64 reactions and 18 genes.

reaction | equation | compartment | EC | gene rule | PMID
5,6,7,8-tetrahydrobiopterin:NAD+ oxidoreductase | dihydrobiopterin + H+ + NADH <=> NAD+ + tetrahydrobiopterin | cytosol | 1.5.1.34 | QDPR | 7317032
dihydrofolate:NAD+ oxidoreductase | folate + NADH <=> dihydrofolate + NAD+ | cytosol | 1.5.1.3 | DHFR2 or DHFR | 15153070, 1631094, 6882460
5,6,7,8-tetrahydrofolate:NAD+ oxidoreductase | dihydrofolate + H+ + NADH <=> NAD+ + THF | cytosol | 1.5.1.3 | DHFR2 or DHFR | 15153070, 1631094, 6882460
formaldehyde to 5,10-methylene-THF conversion | formaldehyde + THF => 5,10-methylene-THF + H2O | cytosol | - | - | -
5,10-methylenetetrahydrofolate:NADP+ oxidoreductase | 5,10-methenyl-THF + NADPH <=> 5,10-methylene-THF + NADP+ | cytosol | 1.5.1.5 | MTHFD1 | 12937168, 14597174, 15033905, 16171773, 23838, 3053686, 8218174
5-methyltetrahydrofolate:NADP+ oxidoreductase | 5,10-methylene-THF + 2 H+ + NADPH => 5-methyl-THF + NADP+ | cytosol | 1.5.1.20 | MTHFR | 7920641
5-methyltetrahydrofolate:NAD+ oxidoreductase | 5,10-methylene-THF + 2 H+ + NADH => 5-methyl-THF + NAD+ | cytosol | 1.5.1.20 | MTHFR | 1119805, 2383427
5,10-methylenetetrahydrofolate:NAD+ oxidoreductase | 5,10-methenyl-THF + NADH <=> 5,10-methylene-THF + NAD+ | cytosol | 1.5.1.5 | MTHFD1 | -
5,6,7,8-tetrahydrofolate:NADP+ oxidoreductase | dihydrofolate + H+ + NADPH <=> NADP+ + THF | cytosol | 1.5.1.3 | DHFR2 or DHFR | 15153070, 16171773, 1631094, 6882460, 962851
Formate:tetrahydrofolate ligase (ADP-forming) | ATP + formate + THF => 10-formyl-THF + ADP + Pi | cytosol | 3.5.4.9, 6.3.4.3 | MTHFD1 | 12024029, 16171773, 3053686
10-formyltetrahydrofolate:NADP+ oxidoreductase | 10-formyl-THF + H2O + NADP+ => CO2 + H+ + NADPH + THF | cytosol | 1.5.1.6 | ALDH1L2 or ALDH1L1 | 10204077, 12065246, 2733692, 3196754 Closed in the default model.
folylpolyglutamate synthase (glutamate) | 4 ATP + 4 glutamate + THF => 4 ADP + 4 H+ + pentaglutamyl-folate(THF) + 4 Pi | cytosol | 6.3.2.17 | FPGS | -
folylpolyglutamate synthase (glutamate) | ATP + glutamate + pentaglutamyl-folate(THF) => ADP + H+ + hexaglutamyl-folate(THF) + Pi | cytosol | 6.3.2.17 | FPGS | -
folylpolyglutamate synthase (glutamate) | ATP + glutamate + hexaglutamyl-folate(THF) => ADP + H+ + heptaglutamyl-folate(THF) + Pi | cytosol | 6.3.2.17 | FPGS | -
5,10-Methenyltetrahydrofolate 5-hydrolase (decyclizing) | 10-formyl-THF + H+ <=> 5,10-methenyl-THF + H2O | cytosol | 3.5.4.9 | MTHFD1 | 12937168, 16171773, 3053686
5-Formiminotetrahydrofolate ammonia-lyase (cyclizing) | 5,10-methenyl-THF + NH3 => 5-formiminotetrahydrofolate + H+ | cytosol | 4.3.1.4 | FTCD | 10673422, 10773664, 14697341, 15272307, 7050870 Closed in the default model.
10-Formyltetrahydrofolate:L-glutamate ligase (ADP-forming) | 10-formyl-THF + 4 ATP + 4 glutamate => 10-formyl-THF-glu(5) + 4 ADP + 4 H+ + 4 Pi | cytosol | 6.3.2.17 | FPGS | -
folylpolyglutamate synthase (10-formyl-THF-glu(5)) | 10-formyl-THF-glu(5) + ATP + glutamate => 10-formyl-THF-glu(6) + ADP + H+ + Pi | cytosol | 6.3.2.17 | FPGS | -
folylpolyglutamate synthase (10-formyl-THF-glu(6)) | 10-formyl-THF-glu(6) + ATP + glutamate => 10-formyl-THF-glu(7) + ADP + H+ + Pi | cytosol | 6.3.2.17 | FPGS | -
dihydrofolate:NADP+ oxidoreductase | folate + NADPH <=> dihydrofolate + NADP+ | cytosol | 1.5.1.3 | DHFR2 or DHFR | 15153070, 16171773, 1631094, 4396284, 6882460, 962851
folylpolyglutamate synthase (dihydrofolate) | 4 ATP + dihydrofolate + 4 glutamate => 4 ADP + 4 H+ + pentaglutamyl-folate(DHF) + 4 Pi | cytosol | 6.3.2.17 | FPGS | -
folylpolyglutamate synthase (glutamate) | ATP + glutamate + pentaglutamyl-folate(DHF) => ADP + H+ + hexaglutamyl-folate(DHF) + Pi | cytosol | 6.3.2.17 | FPGS | -
folylpolyglutamate synthase (glutamate) | ATP + glutamate + hexaglutamyl-folate(DHF) => ADP + H+ + heptaglutamyl-folate(DHF) + Pi | cytosol | 6.3.2.17 | FPGS | -
dihydrofolate:NADP+ oxidoreductase | folate + NADPH => dihydrofolate + NADP+ | mitochondria | 1.5.1.3 | DHFR2 or DHFR | 15153070, 16171773, 1631094, 4396284, 6882460, 962851
5,6,7,8-tetrahydrofolate:NADP+ oxidoreductase | dihydrofolate + H+ + NADPH <=> NADP+ + THF | mitochondria | 1.5.1.3 | DHFR2 or DHFR | 15153070, 16171773, 1631094, 6882460, 962851
Formate:tetrahydrofolate ligase (ADP-forming) | ATP + formate + THF => 10-formyl-THF + ADP + Pi | mitochondria | 3.5.4.9, 6.3.4.3 | MTHFD2 or MTHFD1L or MTHFD2L | 12024029, 16171773, 3053686
5,10-Methenyltetrahydrofolate 5-hydrolase (decyclizing) | 10-formyl-THF + H+ <=> 5,10-methenyl-THF + H2O | mitochondria | 3.5.4.9 | MTHFD2 or MTHFD1L or MTHFD2L | 12937168, 16171773, 3053686
5,10-methylenetetrahydrofolate:NAD+ oxidoreductase | 5,10-methenyl-THF + NADH <=> 5,10-methylene-THF + NAD+ | mitochondria | 1.5.1.15 | MTHFD2 or MTHFD2L | 12024029, 1392622, 16171773, 3258307, 8218174
5,10-methylenetetrahydrofolate:NADP+ oxidoreductase | 5,10-methenyl-THF + NADPH <=> 5,10-methylene-THF + NADP+ | mitochondria | 1.5.1.5 | MTHFD2 or MTHFD1 or MTHFD1L | 12937168, 14597174, 15033905, 16171773, 23838, 3053686, 8218174
serine hydroxymethyltransferase (5,10-methenyl-THF) | 5,10-methenyl-THF + H2O => 5-formyl-THF + H+ | mitochondria | 2.1.2.10 | SHMT2 | 11087421
5-Formyltetrahydrofolate cyclo-ligase (ADP-forming) | 5-formyl-THF + ATP => 5,10-methenyl-THF + ADP + Pi | mitochondria | 6.3.3.2 | MTHFS | 12207015, 12764149, 8522195
10-Formyltetrahydrofolate:L-glutamate ligase (ADP-forming) | 10-formyl-THF + 4 ATP + 4 glutamate => 10-formyl-THF-glu(5) + 4 ADP + 4 H+ + 4 Pi | mitochondria | 6.3.2.17 | FPGS | -
folylpolyglutamate synthase (10-formyl-THF-glu(5)) | 10-formyl-THF-glu(5) + ATP + glutamate => 10-formyl-THF-glu(6) + ADP + H+ + Pi | mitochondria | 6.3.2.17 | FPGS | -
folylpolyglutamate synthase (10-formyl-THF-glu(6)) | 10-formyl-THF-glu(6) + ATP + glutamate => 10-formyl-THF-glu(7) + ADP + H+ + Pi | mitochondria | 6.3.2.17 | FPGS | -
folylpolyglutamate synthase (glutamate) | 4 ATP + 4 glutamate + THF => 4 ADP + 4 H+ + pentaglutamyl-folate(THF) + 4 Pi | mitochondria | 6.3.2.17 | FPGS | -
folylpolyglutamate synthase (glutamate) | ATP + glutamate + pentaglutamyl-folate(THF) => ADP + H+ + hexaglutamyl-folate(THF) + Pi | mitochondria | 6.3.2.17 | FPGS | -
folylpolyglutamate synthase (glutamate) | ATP + glutamate + hexaglutamyl-folate(THF) => ADP + H+ + heptaglutamyl-folate(THF) + Pi | mitochondria | 6.3.2.17 | FPGS | -
folylpolyglutamate synthase (dihydrofolate) | 4 ATP + dihydrofolate + 4 glutamate => 4 ADP + 4 H+ + pentaglutamyl-folate(DHF) + 4 Pi | mitochondria | 6.3.2.17 | FPGS | -
folylpolyglutamate synthase (glutamate) | ATP + glutamate + pentaglutamyl-folate(DHF) => ADP + H+ + hexaglutamyl-folate(DHF) + Pi | mitochondria | 6.3.2.17 | FPGS | -
folylpolyglutamate synthase (glutamate) | ATP + glutamate + hexaglutamyl-folate(DHF) => ADP + H+ + heptaglutamyl-folate(DHF) + Pi | mitochondria | 6.3.2.17 | FPGS | -
GTP 3',8-cyclase [(8S)-3',8-cyclo-7,8-dihydroguanosine 5'-triphosphate-forming] | GTP + H2O => cPMP + PPi | cytosol | 4.1.99.22, 4.6.1.17 | MOCS1 | -
molybdenum cofactor synthesis (cPMP) | cPMP + 7 H+ + 8 NADPH + 2 PAPS => 8 H2O + molybdopterin + 8 NADP+ + 2 PAP | cytosol | 2.8.1.12 | MOCS2 | -
ATP:molybdopterin adenylyltransferase | ATP + H+ + molybdopterin => adenylated molybdopterin + PPi | cytosol | 2.7.7.75 | GPHN | -
gamma-glutamyl hydrolase (10-formyl-THF-glu(7)) | 10-formyl-THF-glu(7) + H2O => 10-formyl-THF-glu(6) + glutamate | extracellular | 3.4.19.9 | GGH | -
gamma-glutamyl hydrolase (10-formyl-THF-glu(6)) | 10-formyl-THF-glu(6) + H2O => 10-formyl-THF-glu(5) + glutamate | extracellular | 3.4.19.9 | GGH | -
gamma-glutamyl hydrolase (10-formyl-THF-glu(5)) | 10-formyl-THF-glu(5) + 4 H2O => 10-formyl-THF + 4 glutamate | extracellular | 3.4.19.9 | GGH | -
gamma-glutamyl hydrolase (10-formyl-THF-glu(7)) | 10-formyl-THF-glu(7) + H2O => 10-formyl-THF-glu(6) + glutamate | lysosome | 3.4.19.9 | GGH | -
gamma-glutamyl hydrolase (10-formyl-THF-glu(6)) | 10-formyl-THF-glu(6) + H2O => 10-formyl-THF-glu(5) + glutamate | lysosome | 3.4.19.9 | GGH | -
gamma-glutamyl hydrolase (10-formyl-THF-glu(5)) | 10-formyl-THF-glu(5) + 4 H2O => 10-formyl-THF + 4 glutamate | lysosome | 3.4.19.9 | GGH | -
gamma-glutamyl hydrolase (heptaglutamyl-folate(DHF)) | H2O + heptaglutamyl-folate(DHF) => glutamate + hexaglutamyl-folate(DHF) | extracellular | 3.4.19.9 | GGH | -
gamma-glutamyl hydrolase (hexaglutamyl-folate(DHF)) | H2O + hexaglutamyl-folate(DHF) => glutamate + pentaglutamyl-folate(DHF) | extracellular | 3.4.19.9 | GGH | -
gamma-glutamyl hydrolase (pentaglutamyl-folate(DHF)) | 4 H2O + pentaglutamyl-folate(DHF) => dihydrofolate + 4 glutamate | extracellular | 3.4.19.9 | GGH | -
gamma-glutamyl hydrolase (heptaglutamyl-folate(DHF)) | H2O + heptaglutamyl-folate(DHF) => glutamate + hexaglutamyl-folate(DHF) | lysosome | 3.4.19.9 | GGH | -
gamma-glutamyl hydrolase (hexaglutamyl-folate(DHF)) | H2O + hexaglutamyl-folate(DHF) => glutamate + pentaglutamyl-folate(DHF) | lysosome | 3.4.19.9 | GGH | -
gamma-glutamyl hydrolase (pentaglutamyl-folate(DHF)) | 4 H2O + pentaglutamyl-folate(DHF) => dihydrofolate + 4 glutamate | lysosome | 3.4.19.9 | GGH | -
gamma-glutamyl hydrolase (heptaglutamyl-folate(THF)) | H2O + heptaglutamyl-folate(THF) => glutamate + hexaglutamyl-folate(THF) | extracellular | 3.4.19.9 | GGH | -
gamma-glutamyl hydrolase (hexaglutamyl-folate(THF)) | H2O + hexaglutamyl-folate(THF) => glutamate + pentaglutamyl-folate(THF) | extracellular | 3.4.19.9 | GGH | -
tetrahydropteroyl-poly-gamma-glutamate gamma-glutamylhydrolase | 4 H2O + pentaglutamyl-folate(THF) => 4 glutamate + THF | extracellular | 3.4.19.9 | GGH | -
gamma-glutamyl hydrolase (heptaglutamyl-folate(THF)) | H2O + heptaglutamyl-folate(THF) => glutamate + hexaglutamyl-folate(THF) | lysosome | 3.4.19.9 | GGH | -
gamma-glutamyl hydrolase (hexaglutamyl-folate(THF)) | H2O + hexaglutamyl-folate(THF) => glutamate + pentaglutamyl-folate(THF) | lysosome | 3.4.19.9 | GGH | -
tetrahydropteroyl-poly-gamma-glutamate gamma-glutamylhydrolase | 4 H2O + pentaglutamyl-folate(THF) => 4 glutamate + THF | lysosome | 3.4.19.9 | GGH | -
5-Formyltetrahydrofolate cyclo-ligase (ADP-forming) | 5-formyl-THF + ATP => 5,10-methenyl-THF + ADP + Pi | cytosol | 6.3.3.2 | MTHFS | -
formate:NAD+ oxidoreductase | formate + NAD+ => CO2 + NADH | cytosol | 1.5.1.6 | ALDH1L2 or ALDH1L1 | - Closed in the default model.
5-Formyltetrahydrofolate:L-glutamate N-formiminotransferase | 5-formyl-THF + glutamate => H+ + THF + N-formyl-L-glutamate | cytosol | 2.1.2.5 | FTCD | - Closed in the default model.